Polyketide sugar unit biosynthesis in Wolbachia endosymbiont of Drosophila simulans wNo
Subsystem of Path2Models BMID000000142654, a genome-scale metabolic model of Wolbachia endosymbiont of Drosophila simulans wNo. It holds 1 reaction and 1 gene.
The model assigns no subsystems; reactions are grouped by the KEGG pathway of their KEGG reaction, so a group may be only a fragment of its pathway. Arrows are two-way because the pipeline did not curate directions.

- H2O + dTDP-4-dehydro-6-deoxy-alpha-D-glucose <-> dTDP-alpha-D-glucose in the intracellular. dTDPglucose 4,6-hydro-lyase (EC 4.2.1.46), encoded by wNo_02090.